Path2Models BMID000000141010: Carbon fixation pathways in prokaryotes
Organism: Chlamydophila pneumoniae J138
15 reactions and 24 genes.
The model assigns no subsystems; reactions are grouped by the KEGG pathway of their KEGG reaction, so a group may be only a fragment of its pathway. Arrows are two-way because the pipeline did not curate directions.

1. Succinate:CoA ligase (ADP-forming), EC 6.2.1.4, 6.2.1.5
   ADP + phosphate + succinyl-CoA(5-) ⇌ CoA + succinate(2-) + ATP  (intracellular)
   Genes: CPj0972 or CPj0973
   KEGG R00405

2. Succinate:(acceptor) oxidoreductase, EC 1.3.5.1, 1.3.99.1
   H(+) + succinate(2-) + FAD ⇌ H(+) + FADH2 + fumarate(2-)  (intracellular)
   Genes: CPj0788 or CPj0789 or CPj0790
   KEGG R00408

3. (S)-malate hydro-lyase (fumarate-forming), EC 4.2.1.2
   H2O + fumarate(2-) ⇌ (S)-malate  (intracellular)
   Genes: CPj1013 or MetaCyc_GH8N_1047_MONOMER
   KEGG R01082

4. (S)-malate:NAD+ oxidoreductase, EC 1.1.1.299, 1.1.1.37, 1.1.1.38
   H(+) + NADH(2-) + oxaloacetate ⇌ NAD(+) + (S)-malate  (intracellular)
   Genes: CPj1028 or MetaCyc_GH8N_1063_MONOMER
   KEGG R00342

5. succinyl-CoA:malate CoA-transferase, EC 2.8.3.-
   succinyl-CoA(5-) + (S)-malate ⇌ (S)-malyl-CoA + succinate(2-)  (intracellular)
   Genes: CPj0972 or CPj0973
   KEGG R00406

6. 5-methyltetrahydrofolate:NAD+ oxidoreductase, EC 1.5.1.20
   H(+) + NADH(2-) + (6R)-5,10-methylenetetrahydrofolate ⇌ 5-methyltetrahydrofolate(2-) + NAD(+)  (intracellular)
   KEGG R07168

7. Acetyl-CoA:carbon-dioxide ligase (ADP-forming), EC 6.4.1.2
   H(+) + malonyl-CoA(5-) + ADP + phosphate ⇌ acetyl-CoA(4-) + ATP + bicarbonate  (intracellular)
   Genes: CPj0058 or CPj0182 or CPj0183 or CPj0414
   KEGG R00742

8. pyruvate:ferredoxin 2-oxidoreductase (CoA-acetylating), EC 1.2.7.-, 1.2.7.1
   H(+) + CO(2) + reduced ferredoxin + acetyl-CoA(4-) ⇌ CoA + oxidized ferredoxin + pyruvate  (intracellular)
   Genes: CPj0304 or CPj0305 or CPj0306 or CPj0833
   KEGG R01196

9. 2-oxoglutarate:ferredoxin oxidoreductase (decarboxylating), EC 1.2.7.3
   2 H(+) + CO(2) + 2 reduced ferredoxin + succinyl-CoA(5-) ⇌ CoA + 2 oxidized ferredoxin + 2-oxoglutarate  (intracellular)
   Genes: CPj0377 or CPj0378 or CPj0527 or CPj0833
   KEGG R01197

10. ATP:pyruvate,water phosphotransferase, EC 2.7.9.2
   H2O + pyruvate + ATP ⇌ 2 H(+) + AMP + phosphoenolpyruvate + phosphate  (intracellular)
   Genes: CPj0097
   KEGG R00199

11. phosphate:oxaloacetate carboxy-lyase (adding phosphate;phosphoenolpyruvate-forming), EC 4.1.1.31
   H(+) + oxaloacetate + phosphate ⇌ CO(2) + H2O + phosphoenolpyruvate  (intracellular)
   Genes: CPj0851
   KEGG R00345

12. 5,10-methylenetetrahydrofolate:NADP+ oxidoreductase, EC 1.5.1.5
   (6R)-5,10-methylenetetrahydrofolate + NADP(+) ⇌ (6R)-5,10-methenyltetrahydrofolate + NADPH  (intracellular)
   Genes: CPj0335 or MetaCyc_GH8N_346_MONOMER
   KEGG R01220

13. 5,10-Methenyltetrahydrofolate 5-hydrolase (decyclizing), EC 3.5.4.9, 6.3.4.3
   H2O + (6R)-5,10-methenyltetrahydrofolate ⇌ H(+) + 10-formyltetrahydrofolate(2-)  (intracellular)
   Genes: CPj0335 or MetaCyc_GH8N_346_MONOMER
   KEGG R01655

14. Formate:tetrahydrofolate ligase (ADP-forming), EC 3.5.4.9, 6.3.4.3
   ATP + formate + (6S)-5,6,7,8-tetrahydrofolate ⇌ 10-formyltetrahydrofolate(2-) + ADP + phosphate  (intracellular)
   KEGG R00943

15. citrate hydro-lyase (cis-aconitate-forming), EC 4.2.1.3, 4.2.1.4
   H2O + cis-aconitate(3-) ⇌ citrate  (intracellular)
   KEGG R01325